One subsystem of Mada85 (Talon-Jost/SynCom), a genome-scale metabolic model of an organism or community that the file does not name: 27 reactions and 14 genes.

1. (S)-malate:NAD+ oxidoreductase, EC 1.1.1.37
   NAD + L-Malate <-> H+ + NADH + Oxaloacetate  (cytosol)
   Genes: gnl_DSMZ_unitig_0_quiver_consensus_2477618_2478604
   KEGG R00342; MetaNetX MNXR101439

2. acetyl-CoA:oxaloacetate C-acetyltransferase (thioester-hydrolysing), EC 2.3.3.3, 2.3.3.16, 2.3.3.1, 4.1.3.7
   H2O + Acetyl-CoA + Oxaloacetate -> H+ + CoA + Citrate  (cytosol)
   Genes: gnl_DSMZ_unitig_0_quiver_consensus_685233_686501
   KEGG R00351; MetaNetX MNXR96920

3. citrate hydroxymutase, EC 4.2.1.3, 4.2.1.4
   Citrate <-> Isocitrate  (cytosol)
   Genes: gnl_DSMZ_unitig_0_quiver_consensus_960319_962085
   KEGG R01324; MetaNetX MNXR95384

4. Isocitrate:NADP+ oxidoreductase (decarboxylating), EC 1.1.1.42
   NADP + Isocitrate -> CO2 + 2-Oxoglutarate + NADPH  (cytosol)
   Genes: gnl_DSMZ_unitig_0_quiver_consensus_2449663_2451873
   KEGG R00267; MetaNetX MNXR100781

5. 2-Oxoglutarate carboxy-lyase, EC 4.1.1.71
   H+ + 2-Oxoglutarate -> CO2 + 4-Oxobutanoate  (cytosol)
   Genes: gnl_DSMZ_unitig_0_quiver_consensus_821352_817957
   KEGG R00272; MetaNetX MNXR102243

6. Succinate-semialdehyde:NADP+ oxidoreductase, EC 1.2.1.79
   H2O + NADP + 4-Oxobutanoate -> 2 H+ + NADPH + Succinate  (cytosol)
   Genes: gnl_DSMZ_unitig_0_quiver_consensus_1029169_1030584 or gnl_DSMZ_unitig_0_quiver_consensus_1041515_1042930 or gnl_DSMZ_unitig_0_quiver_consensus_1611197_1609722 or gnl_DSMZ_unitig_0_quiver_consensus_2522823_2521333 or gnl_DSMZ_unitig_0_quiver_consensus_2972428_2973930 or gnl_DSMZ_unitig_0_quiver_consensus_3159363_3157924
   KEGG R00714; MetaNetX MNXR104541

7. fumarate reductase complex (i.e. FRD, involved in anaerobic respiration, repressed in aerobic respiration), EC 1.3.5.1
   Succinate + Ubiquinone-8 -> Fumarate + Ubiquinol-8  (cytosol)
   Genes: gnl_DSMZ_unitig_0_quiver_consensus_2628999_2627053

8. (S)-malate hydro-lyase (fumarate-forming), EC 4.2.1.2
   L-Malate <-> H2O + Fumarate  (cytosol)
   Genes: gnl_DSMZ_unitig_0_quiver_consensus_3124654_3123254
   KEGG R01082; MetaNetX MNXR99705

9. fumarate reductase, EC 1.3.5.1
   Fumarate + Menaquinol 8 -> Succinate + Menaquinone 8  (cytosol)
   Genes: gnl_DSMZ_unitig_0_quiver_consensus_2627050_2626478 and gnl_DSMZ_unitig_0_quiver_consensus_2628999_2627053

10. Succinic dehydrogenase, EC 1.3.5.1
   Succinate + Ubiquinone-6 -> Fumarate + Ubiquinol-6  (cytosol)
   Genes: gnl_DSMZ_unitig_0_quiver_consensus_2628999_2627053

11. fumarate reductase, EC 1.3.5.1
   Fumarate + 2-Demethylmenaquinol 8 -> Succinate + 2-Demethylmenaquinone 8  (cytosol)
   Genes: gnl_DSMZ_unitig_0_quiver_consensus_2627050_2626478 and gnl_DSMZ_unitig_0_quiver_consensus_2628999_2627053

12. succinate dehydrogenase (menaquinol 7:0 proton), EC 1.3.5.1
   Fumarate [cytosol] + mql7 [extracellular space] <-> Succinate [cytosol] + Menaquinone 7 [extracellular space]
   Genes: gnl_DSMZ_unitig_0_quiver_consensus_2627050_2626478 and gnl_DSMZ_unitig_0_quiver_consensus_2628999_2627053

13. succinate dehydrogenase (methylmenaquinol 7: 0proton), EC 1.3.5.1
   Fumarate [cytosol] + methymenaquinol 7 [extracellular space] -> Succinate [cytosol] + methylmenaquinone 7 [extracellular space]
   Genes: gnl_DSMZ_unitig_0_quiver_consensus_2627050_2626478 and gnl_DSMZ_unitig_0_quiver_consensus_2628999_2627053

14. menaquinone biosynthesis protein-related, EC 4.1.1.71
   H+ + 2-Oxoglutarate + Isochorismate -> CO2 + Pyruvate + SHCHC  (cytosol)
   Genes: gnl_DSMZ_unitig_0_quiver_consensus_821352_817957

15. Isocitrate:NADP+ oxidoreductase (decarboxylating), EC 1.1.1.42
   NADP + Isocitrate <-> H+ + NADPH + Oxalosuccinate  (cytosol)
   Genes: gnl_DSMZ_unitig_0_quiver_consensus_2449663_2451873
   KEGG R01899; MetaNetX MNXR105340

16. oxalosuccinate carboxy-lyase (2-oxoglutarate-forming), EC 1.1.1.42
   H+ + Oxalosuccinate -> CO2 + 2-Oxoglutarate  (cytosol)
   Genes: gnl_DSMZ_unitig_0_quiver_consensus_2449663_2451873
   KEGG R00268; MetaNetX MNXR105305

17. Isocitrate:NADP+ oxidoreductase, EC 1.1.1.42
   NADP + D-threo-Isocitric acid <-> H+ + NADPH + Oxalosuccinate  (cytosol)
   Genes: gnl_DSMZ_unitig_0_quiver_consensus_2449663_2451873

18. Isocitrate:NADP+ oxidoreductase, EC 1.1.1.42
   NADP + D-erythro-Isocitric acid <-> H+ + NADPH + Oxalosuccinate  (cytosol)
   Genes: gnl_DSMZ_unitig_0_quiver_consensus_2449663_2451873

19. isocitrate hydro-lyase (cis-aconitate-forming), EC 4.2.1.3, 4.2.1.4
   Isocitrate <-> H2O + cis-Aconitate  (cytosol)
   Genes: gnl_DSMZ_unitig_0_quiver_consensus_960319_962085
   KEGG R01900; MetaNetX MNXR95387

20. citrate hydro-lyase (cis-aconitate-forming), EC 4.2.1.3, 4.2.1.4
   Citrate <-> H2O + cis-Aconitate  (cytosol)
   Genes: gnl_DSMZ_unitig_0_quiver_consensus_960319_962085
   KEGG R01325; MetaNetX MNXR95386

21. isocitrate hydro-lyase (cis-aconitate-forming), EC 4.2.1.3, 4.2.1.4
   D-threo-Isocitric acid <-> H2O + cis-Aconitate  (cytosol)
   Genes: gnl_DSMZ_unitig_0_quiver_consensus_960319_962085

22. isocitrate hydro-lyase (cis-aconitate-forming), EC 4.2.1.3, 4.2.1.4
   D-erythro-Isocitric acid <-> H2O + cis-Aconitate  (cytosol)
   Genes: gnl_DSMZ_unitig_0_quiver_consensus_960319_962085

23. citrate hydroxymutase, EC 4.2.1.3, 4.2.1.4
   Citrate <-> D-threo-Isocitric acid  (cytosol)
   Genes: gnl_DSMZ_unitig_0_quiver_consensus_960319_962085

24. Isocitrate:NADP+ oxidoreductase (decarboxylating), EC 1.1.1.42
   NADP + D-threo-Isocitric acid -> CO2 + 2-Oxoglutarate + NADPH  (cytosol)
   Genes: gnl_DSMZ_unitig_0_quiver_consensus_2449663_2451873

25. citrate hydroxymutase, EC 4.2.1.3, 4.2.1.4
   Citrate <-> D-erythro-Isocitric acid  (cytosol)
   Genes: gnl_DSMZ_unitig_0_quiver_consensus_960319_962085

26. Isocitrate:NADP+ oxidoreductase (decarboxylating), EC 1.1.1.42
   NADP + D-erythro-Isocitric acid -> CO2 + 2-Oxoglutarate + NADPH  (cytosol)
   Genes: gnl_DSMZ_unitig_0_quiver_consensus_2449663_2451873

27. alpha-ketoglutarate decarboxylase, EC 4.1.1.71
   CO2 + Succinatesemialdehyde-thiamindiphosphateanion -> H+ + TPP + 2-Oxoglutarate  (cytosol)
   Genes: gnl_DSMZ_unitig_0_quiver_consensus_821352_817957

Genes: gnl_DSMZ_unitig_0_quiver_consensus_2449663_2451873, gnl_DSMZ_unitig_0_quiver_consensus_821352_817957, gnl_DSMZ_unitig_0_quiver_consensus_2477618_2478604, gnl_DSMZ_unitig_0_quiver_consensus_685233_686501, gnl_DSMZ_unitig_0_quiver_consensus_1029169_1030584, gnl_DSMZ_unitig_0_quiver_consensus_1041515_1042930, gnl_DSMZ_unitig_0_quiver_consensus_1611197_1609722, gnl_DSMZ_unitig_0_quiver_consensus_2522823_2521333, gnl_DSMZ_unitig_0_quiver_consensus_2972428_2973930, gnl_DSMZ_unitig_0_quiver_consensus_3159363_3157924, gnl_DSMZ_unitig_0_quiver_consensus_3124654_3123254, gnl_DSMZ_unitig_0_quiver_consensus_960319_962085, gnl_DSMZ_unitig_0_quiver_consensus_2627050_2626478, gnl_DSMZ_unitig_0_quiver_consensus_2628999_2627053

Subsystem: TCA cycle IV (2-oxoglutarate decarboxylase)